A KEGG organism pathway
Organism: Vibrio sp. NTOU-M3 (Prokaryotes > Bacteria > other Gammaproteobacteria > Vibrio)
Projected from a reference pathway through KEGG orthologs, so not all of it need apply to this organism.
Only part of this genome's gene assignments is listed here.

Reaction sequence 1
(1) Acetyl-[acyl-carrier protein] + Malonyl-[acyl-carrier protein] => Acetoacetyl-[acp]. Acetyl-[acyl-carrier protein] + Malonyl-[acyl-carrier protein] <=> Acetoacetyl-[acp] + CO2 + Acyl-carrier protein (R04355, EC 2.3.1.179, 2.3.1.41). Catalysed by 3-oxoacyl-[acyl-carrier-protein] synthase I: fabB (AB2S62_10070), AB2S62_17725; 3-oxoacyl-[acyl-carrier-protein] synthase II: fabF (AB2S62_04720), AB2S62_17740.
(2) Acetoacetyl-[acp] <=> (3R)-3-Hydroxybutanoyl-[acyl-carrier protein]. (3R)-3-Hydroxybutanoyl-[acyl-carrier protein] + NADP+ <=> Acetoacetyl-[acp] + NADPH + H+ (R04533, EC 1.1.1.100). Catalysed by 3-oxoacyl-[acyl-carrier protein] reductase: fabG (AB2S62_04710), AB2S62_15770, AB2S62_17735.
(3) (3R)-3-Hydroxybutanoyl-[acyl-carrier protein] <=> But-2-enoyl-[acyl-carrier protein]. (3R)-3-Hydroxybutanoyl-[acyl-carrier protein] <=> But-2-enoyl-[acyl-carrier protein] + H2O (R04428, EC 4.2.1.59). Catalysed by 3-hydroxyacyl-[acyl-carrier protein] dehydratase / trans-2-decenoyl-[acyl-carrier protein] isomerase: fabA (AB2S62_07690); 3-hydroxyacyl-[acyl-carrier-protein] dehydratase: fabZ (AB2S62_03355).
(4) But-2-enoyl-[acyl-carrier protein] <=> Butyryl-[acp]. Butyryl-[acp] + NAD+ <=> But-2-enoyl-[acyl-carrier protein] + NADH + H+ (R04429, EC 1.3.1.9). Catalysed by enoyl-[acyl-carrier protein] reductase / trans-2-enoyl-CoA reductase (NAD+): fabV (AB2S62_09385), fabV (AB2S62_15150).
(5) Butyryl-[acp] + Malonyl-[acyl-carrier protein] => 3-Oxohexanoyl-[acp]. Butyryl-[acp] + Malonyl-[acyl-carrier protein] <=> 3-Oxohexanoyl-[acp] + CO2 + Acyl-carrier protein (R04952, EC 2.3.1.179, 2.3.1.41). Catalysed by 3-oxoacyl-[acyl-carrier-protein] synthase I: fabB, AB2S62_17725; 3-oxoacyl-[acyl-carrier-protein] synthase II: fabF, AB2S62_17740.
(6) 3-Oxohexanoyl-[acp] <=> (3R)-3-Hydroxyhexanoyl-[acyl-carrier protein]. (3R)-3-Hydroxyhexanoyl-[acyl-carrier protein] + NADP+ <=> 3-Oxohexanoyl-[acp] + NADPH + H+ (R04953, EC 1.1.1.100). Catalysed by 3-oxoacyl-[acyl-carrier protein] reductase: fabG, AB2S62_15770, AB2S62_17735.
(7) (3R)-3-Hydroxyhexanoyl-[acyl-carrier protein] <=> trans-Hex-2-enoyl-[acp]. (3R)-3-Hydroxyhexanoyl-[acyl-carrier protein] <=> trans-Hex-2-enoyl-[acp] + H2O (R04954, EC 4.2.1.59). Catalysed by 3-hydroxyacyl-[acyl-carrier protein] dehydratase / trans-2-decenoyl-[acyl-carrier protein] isomerase: fabA; 3-hydroxyacyl-[acyl-carrier-protein] dehydratase: fabZ.
(8) trans-Hex-2-enoyl-[acp] <=> Hexanoyl-[acp]. Hexanoyl-[acp] + NAD+ <=> trans-Hex-2-enoyl-[acp] + NADH + H+ (R04955, EC 1.3.1.9). Catalysed by enoyl-[acyl-carrier protein] reductase / trans-2-enoyl-CoA reductase (NAD+): fabV.
(9) Hexanoyl-[acp] + Malonyl-[acyl-carrier protein] => 3-Oxooctanoyl-[acp]. Hexanoyl-[acp] + Malonyl-[acyl-carrier protein] <=> 3-Oxooctanoyl-[acp] + CO2 + Acyl-carrier protein (R04957, EC 2.3.1.179, 2.3.1.41). Catalysed by 3-oxoacyl-[acyl-carrier-protein] synthase I: fabB, AB2S62_17725; 3-oxoacyl-[acyl-carrier-protein] synthase II: fabF, AB2S62_17740.
(10) 3-Oxooctanoyl-[acp] <=> (3R)-3-Hydroxyoctanoyl-[acyl-carrier protein]. (3R)-3-Hydroxyoctanoyl-[acyl-carrier protein] + NADP+ <=> 3-Oxooctanoyl-[acp] + NADPH + H+ (R04536, EC 1.1.1.100). Catalysed by 3-oxoacyl-[acyl-carrier protein] reductase: fabG, AB2S62_15770, AB2S62_17735.
(11) (3R)-3-Hydroxyoctanoyl-[acyl-carrier protein] <=> trans-Oct-2-enoyl-[acp]. (3R)-3-Hydroxyoctanoyl-[acyl-carrier protein] <=> trans-Oct-2-enoyl-[acp] + H2O (R04537, EC 4.2.1.59). Catalysed by 3-hydroxyacyl-[acyl-carrier protein] dehydratase / trans-2-decenoyl-[acyl-carrier protein] isomerase: fabA; 3-hydroxyacyl-[acyl-carrier-protein] dehydratase: fabZ.
(12) trans-Oct-2-enoyl-[acp] <=> Octanoyl-[acp]. Octanoyl-[acp] + NAD+ <=> trans-Oct-2-enoyl-[acp] + NADH + H+ (R04958, EC 1.3.1.9). Catalysed by enoyl-[acyl-carrier protein] reductase / trans-2-enoyl-CoA reductase (NAD+): fabV.
(13) Octanoyl-[acp] + Malonyl-[acyl-carrier protein] => 3-Oxodecanoyl-[acp]. Octanoyl-[acp] + Malonyl-[acyl-carrier protein] <=> 3-Oxodecanoyl-[acp] + CO2 + Acyl-carrier protein (R04960, EC 2.3.1.179, 2.3.1.41). Catalysed by 3-oxoacyl-[acyl-carrier-protein] synthase I: fabB, AB2S62_17725; 3-oxoacyl-[acyl-carrier-protein] synthase II: fabF, AB2S62_17740.
(14) 3-Oxodecanoyl-[acp] <=> (3R)-3-Hydroxydecanoyl-[acyl-carrier protein]. (3R)-3-Hydroxydecanoyl-[acyl-carrier protein] + NADP+ <=> 3-Oxodecanoyl-[acp] + NADPH (R04534, EC 1.1.1.100). Catalysed by 3-oxoacyl-[acyl-carrier protein] reductase: fabG, AB2S62_15770, AB2S62_17735.
(15) (3R)-3-Hydroxydecanoyl-[acyl-carrier protein] <=> trans-Dec-2-enoyl-[acp]. (3R)-3-Hydroxydecanoyl-[acyl-carrier protein] <=> trans-Dec-2-enoyl-[acp] + H2O (R04535, EC 4.2.1.59). Catalysed by 3-hydroxyacyl-[acyl-carrier protein] dehydratase / trans-2-decenoyl-[acyl-carrier protein] isomerase: fabA; 3-hydroxyacyl-[acyl-carrier-protein] dehydratase: fabZ.
(16) trans-Dec-2-enoyl-[acp] <=> Decanoyl-[acp]. Decanoyl-[acp] + NAD+ <=> trans-Dec-2-enoyl-[acp] + NADH + H+ (R04961, EC 1.3.1.9). Catalysed by enoyl-[acyl-carrier protein] reductase / trans-2-enoyl-CoA reductase (NAD+): fabV.
(17) Decanoyl-[acp] + Malonyl-[acyl-carrier protein] => 3-Oxododecanoyl-[acp]. Decanoyl-[acp] + Malonyl-[acyl-carrier protein] <=> 3-Oxododecanoyl-[acp] + CO2 + Acyl-carrier protein (R04963, EC 2.3.1.179, 2.3.1.41). Catalysed by 3-oxoacyl-[acyl-carrier-protein] synthase I: fabB, AB2S62_17725; 3-oxoacyl-[acyl-carrier-protein] synthase II: fabF, AB2S62_17740.
(18) 3-Oxododecanoyl-[acp] <=> (3R)-3-Hydroxydodecanoyl-[acyl-carrier protein]. (3R)-3-Hydroxydodecanoyl-[acyl-carrier protein] + NADP+ <=> 3-Oxododecanoyl-[acp] + NADPH + H+ (R04964, EC 1.1.1.100). Catalysed by 3-oxoacyl-[acyl-carrier protein] reductase: fabG, AB2S62_15770, AB2S62_17735.
(19) (3R)-3-Hydroxydodecanoyl-[acyl-carrier protein] <=> trans-Dodec-2-enoyl-[acp]. (3R)-3-Hydroxydodecanoyl-[acyl-carrier protein] <=> trans-Dodec-2-enoyl-[acp] + H2O (R04965, EC 4.2.1.59). Catalysed by 3-hydroxyacyl-[acyl-carrier protein] dehydratase / trans-2-decenoyl-[acyl-carrier protein] isomerase: fabA; 3-hydroxyacyl-[acyl-carrier-protein] dehydratase: fabZ.
(20) trans-Dodec-2-enoyl-[acp] <=> Dodecanoyl-[acyl-carrier protein]. Dodecanoyl-[acyl-carrier protein] + NAD+ <=> trans-Dodec-2-enoyl-[acp] + NADH + H+ (R04724, EC 1.3.1.9). Catalysed by enoyl-[acyl-carrier protein] reductase / trans-2-enoyl-CoA reductase (NAD+): fabV.
(21) Dodecanoyl-[acyl-carrier protein] + Malonyl-[acyl-carrier protein] => 3-Oxotetradecanoyl-[acp]. Dodecanoyl-[acyl-carrier protein] + Malonyl-[acyl-carrier protein] <=> 3-Oxotetradecanoyl-[acp] + CO2 + Acyl-carrier protein (R04726, EC 2.3.1.179, 2.3.1.41). Catalysed by 3-oxoacyl-[acyl-carrier-protein] synthase I: fabB, AB2S62_17725; 3-oxoacyl-[acyl-carrier-protein] synthase II: fabF, AB2S62_17740.
(22) 3-Oxotetradecanoyl-[acp] <=> (3R)-3-Hydroxytetradecanoyl-[acyl-carrier protein]. (3R)-3-Hydroxytetradecanoyl-[acyl-carrier protein] + NADP+ <=> 3-Oxotetradecanoyl-[acp] + NADPH + H+ (R04566, EC 1.1.1.100). Catalysed by 3-oxoacyl-[acyl-carrier protein] reductase: fabG, AB2S62_15770, AB2S62_17735.
(23) (3R)-3-Hydroxytetradecanoyl-[acyl-carrier protein] <=> trans-Tetradec-2-enoyl-[acp]. (3R)-3-Hydroxytetradecanoyl-[acyl-carrier protein] <=> trans-Tetradec-2-enoyl-[acp] + H2O (R04568, EC 4.2.1.59). Catalysed by 3-hydroxyacyl-[acyl-carrier protein] dehydratase / trans-2-decenoyl-[acyl-carrier protein] isomerase: fabA; 3-hydroxyacyl-[acyl-carrier-protein] dehydratase: fabZ.
(24) trans-Tetradec-2-enoyl-[acp] <=> Tetradecanoyl-[acp]. Tetradecanoyl-[acp] + NAD+ <=> trans-Tetradec-2-enoyl-[acp] + NADH + H+ (R04966, EC 1.3.1.9). Catalysed by enoyl-[acyl-carrier protein] reductase / trans-2-enoyl-CoA reductase (NAD+): fabV.
(25) Tetradecanoyl-[acp] + Malonyl-[acyl-carrier protein] => 3-Oxohexadecanoyl-[acp]. Tetradecanoyl-[acp] + Malonyl-[acyl-carrier protein] <=> 3-Oxohexadecanoyl-[acp] + CO2 + Acyl-carrier protein (R04968, EC 2.3.1.179, 2.3.1.41). Catalysed by 3-oxoacyl-[acyl-carrier-protein] synthase I: fabB, AB2S62_17725; 3-oxoacyl-[acyl-carrier-protein] synthase II: fabF, AB2S62_17740.
(26) 3-Oxohexadecanoyl-[acp] <=> (3R)-3-Hydroxypalmitoyl-[acyl-carrier protein]. (3R)-3-Hydroxypalmitoyl-[acyl-carrier protein] + NADP+ <=> 3-Oxohexadecanoyl-[acp] + NADPH + H+ (R04543, EC 1.1.1.100). Catalysed by 3-oxoacyl-[acyl-carrier protein] reductase: fabG, AB2S62_15770, AB2S62_17735.
(27) (3R)-3-Hydroxypalmitoyl-[acyl-carrier protein] <=> trans-Hexadec-2-enoyl-[acp]. (3R)-3-Hydroxypalmitoyl-[acyl-carrier protein] <=> trans-Hexadec-2-enoyl-[acp] + H2O (R04544, EC 4.2.1.59). Catalysed by 3-hydroxyacyl-[acyl-carrier protein] dehydratase / trans-2-decenoyl-[acyl-carrier protein] isomerase: fabA; 3-hydroxyacyl-[acyl-carrier-protein] dehydratase: fabZ.
(28) trans-Hexadec-2-enoyl-[acp] <=> Hexadecanoyl-[acp]. Hexadecanoyl-[acp] + NAD+ <=> trans-Hexadec-2-enoyl-[acp] + NADH + H+ (R04969, EC 1.3.1.9). Catalysed by enoyl-[acyl-carrier protein] reductase / trans-2-enoyl-CoA reductase (NAD+): fabV.

Reaction sequence 2 (genes listed for only part of it)
(1) Acetyl-CoA <=> Malonyl-CoA. ATP + Acetyl-CoA + HCO3- <=> ADP + Orthophosphate + Malonyl-CoA (R00742, EC 6.4.1.2). Catalysed by acetyl-CoA carboxylase, biotin carboxylase subunit: accC (AB2S62_13495); acetyl-CoA carboxylase carboxyl transferase subunit alpha: accA (AB2S62_03380); acetyl-CoA carboxylase carboxyl transferase subunit beta: accD (AB2S62_10045); acetyl-CoA carboxylase biotin carboxyl carrier protein: accB (AB2S62_13490).
(2) Malonyl-CoA => Malonyl-[acyl-carrier protein]. Malonyl-CoA + Acyl-carrier protein <=> CoA + Malonyl-[acyl-carrier protein] (R01626, EC 2.3.1.39). Catalysed by [acyl-carrier-protein] S-malonyltransferase: fabD (AB2S62_04705).
(3) From the substrate of step 1: Acetyl-CoA => Acetyl-[acyl-carrier protein]. Reaction R01624.
(4) Acetyl-[acyl-carrier protein] + Malonyl-[acyl-carrier protein] => Acetoacetyl-[acp]. Reaction R04355 (fabB, AB2S62_17725, fabF, AB2S62_17740), as in step 1 of reaction sequence 1.
Alternative to steps 3-4: Acetyl-CoA + Malonyl-[acyl-carrier protein] => Acetoacetyl-[acp]. Acetyl-CoA + Malonyl-[acyl-carrier protein] <=> Acetoacetyl-[acp] + CoA + CO2 (R10707, EC 2.3.1.180). Catalysed by 3-oxoacyl-[acyl-carrier-protein] synthase III: AB2S62_04700, AB2S62_15515.

Further reactions
Hexadecanoic acid => Palmitoyl-CoA. ATP + Hexadecanoic acid + CoA <=> AMP + Palmitoyl-CoA + Diphosphate (R01280, EC 6.2.1.3). Catalysed by long-chain-fatty-acid---CoA ligase: AB2S62_02315, fadD (AB2S62_04655), AB2S62_11500.
Acyl-[acyl-carrier protein] + Malonyl-[acyl-carrier protein] => 3-Oxoacyl-[acyl-carrier protein]. Acyl-[acyl-carrier protein] + Malonyl-[acyl-carrier protein] <=> 3-Oxoacyl-[acyl-carrier protein] + CO2 + Acyl-carrier protein (R02768, EC 2.3.1.179, 2.3.1.41). Catalysed by 3-oxoacyl-[acyl-carrier-protein] synthase I: fabB, AB2S62_17725; 3-oxoacyl-[acyl-carrier-protein] synthase II: fabF, AB2S62_17740.
3-Oxoacyl-[acyl-carrier protein] <=> (3R)-3-Hydroxyacyl-[acyl-carrier protein]. (3R)-3-Hydroxyacyl-[acyl-carrier protein] + NADP+ <=> 3-Oxoacyl-[acyl-carrier protein] + NADPH + H+ (R02767, EC 1.1.1.100). Catalysed by 3-oxoacyl-[acyl-carrier protein] reductase: fabG, AB2S62_15770, AB2S62_17735.
(3R)-3-Hydroxyacyl-[acyl-carrier protein] <=> trans-2,3-Dehydroacyl-[acyl-carrier protein]. (3R)-3-Hydroxyacyl-[acyl-carrier protein] <=> trans-2,3-Dehydroacyl-[acyl-carrier protein] + H2O (R10208, EC 4.2.1.59). Catalysed by 3-hydroxyacyl-[acyl-carrier protein] dehydratase / trans-2-decenoyl-[acyl-carrier protein] isomerase: fabA; 3-hydroxyacyl-[acyl-carrier-protein] dehydratase: fabZ.
trans-2,3-Dehydroacyl-[acyl-carrier protein] <=> Acyl-[acyl-carrier protein]. Acyl-[acyl-carrier protein] + NAD+ <=> trans-2,3-Dehydroacyl-[acyl-carrier protein] + NADH + H+ (R01403, EC 1.3.1.9). Catalysed by enoyl-[acyl-carrier protein] reductase / trans-2-enoyl-CoA reductase (NAD+): fabV.
Hexadecanoyl-[acp] + Malonyl-[acyl-carrier protein] => 3-Oxostearoyl-[acp]. Hexadecanoyl-[acp] + Malonyl-[acyl-carrier protein] <=> 3-Oxostearoyl-[acp] + Acyl-carrier protein + CO2 (R07762, EC 2.3.1.179, 2.3.1.41). Catalysed by 3-oxoacyl-[acyl-carrier-protein] synthase I: fabB, AB2S62_17725; 3-oxoacyl-[acyl-carrier-protein] synthase II: fabF, AB2S62_17740.
3-Oxostearoyl-[acp] <=> (3R)-3-Hydroxyoctadecanoyl-[acyl-carrier protein]. 3-Oxostearoyl-[acp] + NADPH + H+ <=> (3R)-3-Hydroxyoctadecanoyl-[acyl-carrier protein] + NADP+ (R07763, EC 1.1.1.100). Catalysed by 3-oxoacyl-[acyl-carrier protein] reductase: fabG, AB2S62_15770, AB2S62_17735.
(3R)-3-Hydroxyoctadecanoyl-[acyl-carrier protein] <=> (2E)-Octadecenoyl-[acp]. (3R)-3-Hydroxyoctadecanoyl-[acyl-carrier protein] <=> (2E)-Octadecenoyl-[acp] + H2O (R07764, EC 2.3.1.-, 4.2.1.-). Catalysed by 3-hydroxyacyl-[acyl-carrier-protein] dehydratase: fabZ.
trans-Dec-2-enoyl-[acp] <=> cis-Dec-3-enoyl-[acp] (R07639, EC 5.3.3.14). Catalysed by 3-hydroxyacyl-[acyl-carrier protein] dehydratase / trans-2-decenoyl-[acyl-carrier protein] isomerase: fabA.
Long-chain fatty acid => Long-chain acyl-CoA. ATP + Long-chain fatty acid + CoA <=> AMP + Diphosphate + Long-chain acyl-CoA (R00390, EC 6.2.1.3). Catalysed by long-chain-fatty-acid---CoA ligase: AB2S62_02315, fadD, AB2S62_11500.

The pathway described above: Fatty acid biosynthesis - Vibrio sp. NTOU-M3
KEGG pathway vio00061
Class: Metabolism > Lipid metabolism

Modules complete in this genome
beta-Oxidation, acyl-CoA synthesis (M00086)
Fatty acid biosynthesis, initiation (M00082)
Fatty acid biosynthesis, elongation (M00083)
